Model Exported from COBRA Toolbox (emilpaulitz/PCM): MetaCyc:L-phenylalanine degradation III
Organism: an organism or community that the file does not name
3 reactions and 16 genes.

1. L-Phenylalanine:2-oxoglutarate aminotransferase (R00694), EC 2.6.1.1, 2.6.1.9
   alpha-Ketoglutarate, 2-Oxoglutarate + Phenylalanine <=> Glutamate + Phenylpyruvate  (chloroplast)
   Genes: LOC117841403 or LOC117851002 or lcl_NC_048263.1_prot_XP_034577649.1_4085

2. phenylpyruvate carboxy-lyase (phenylacetaldehyde-forming) (R01377), EC 4.1.1.43
   H+, proton + Phenylpyruvate => CO2, carbon dioxide + Phenylacetaldehyde  (chloroplast)
   Genes: Potri.006G102500 or Potri.017G151900 or Potri.009G073700 or Potri.016G120100 or Potri.011G064000 or Potri.T102400 or Potri.T143400 or Potri.004G054100
   Note: Evidence and GPR from Uniprot or BRENDA

3. phenylethylalcohol:NAD+ oxidoreductase (R02611), EC 1.1.1.90
   Nicotinamide adenine dinucleotide + Phenylethyl alcohol <=> Nicotinamide adenine dinucleotide - reduced + H+, proton + Phenylacetaldehyde  (chloroplast)
   Genes: lcl_NC_048263.1_prot_XP_034589669.1_1941 or lcl_NC_048263.1_prot_XP_034597102.1_2325 or lcl_NC_048266.1_prot_XP_034591491.1_2804 or lcl_NC_048268.1_prot_XP_034598842.1_2833 or lcl_NC_048269.1_prot_XP_034604671.1_775
   Note: Evidence and GPR from Uniprot or BRENDA

Genes: LOC117841403, LOC117851002, lcl_NC_048263.1_prot_XP_034577649.1_4085, lcl_NC_048263.1_prot_XP_034589669.1_1941, lcl_NC_048263.1_prot_XP_034597102.1_2325, lcl_NC_048266.1_prot_XP_034591491.1_2804, lcl_NC_048268.1_prot_XP_034598842.1_2833, lcl_NC_048269.1_prot_XP_034604671.1_775, Potri.006G102500, Potri.017G151900, Potri.009G073700, Potri.016G120100, Potri.011G064000, Potri.T102400, Potri.T143400, Potri.004G054100